# Cardiolipin Biosynthesis CL(18:1(11Z)/22:6(4Z,7Z,10Z,13Z,16Z,19Z)/22:5(7Z,10Z,13Z,16Z,19Z)/22:6(4Z,7Z,10Z,13Z,16Z,19Z)) (SMP0094350, PW095371)

Organism: Rattus norvegicus
Category: Metabolic

## Reactions
1. NADH + Dihydroxyacetone phosphate + Hydrogen Ion => NAD + Glycerol 3-phosphate; catalyst: Glycerol-3-phosphate dehydrogenase [NAD(+)], cytoplasmic (Gpd1l)
2. Glycerol 3-phosphate + cis-Vaccenoyl-CoA => Coenzyme A + LPA(18:1(11Z)/0:0); catalyst: Glycerol-3-phosphate acyltransferase 2, mitochondrial (Gpat2)
3. Docosahexaenoyl-CoA + LPA(18:1(11Z)/0:0) => Coenzyme A + PA(18:1(11Z)/22:6(4Z,7Z,10Z,13Z,16Z,19Z)); catalyst: 1-acylglycerol-3-phosphate O-acyltransferase 1
4. Transport: PA(18:1(11Z)/22:6(4Z,7Z,10Z,13Z,16Z,19Z)) [Mitochondrial Outer Membrane] => PA(18:1(11Z)/22:6(4Z,7Z,10Z,13Z,16Z,19Z)) [Mitochondrial Inner Membrane]
5. Cytidine triphosphate + PA(18:1(11Z)/22:6(4Z,7Z,10Z,13Z,16Z,19Z)) => CDP-DG(18:1(11Z)/22:6(4Z,7Z,10Z,13Z,16Z,19Z)) + Pyrophosphate; catalyst: Phosphatidate cytidylyltransferase (Cds2); EC 2.7.7.41
6. CDP-DG(18:1(11Z)/22:6(4Z,7Z,10Z,13Z,16Z,19Z)) + Glycerol 3-phosphate => Cytidine monophosphate + PGP(18:1(11Z)/22:6(4Z,7Z,10Z,13Z,16Z,19Z)); catalyst: CDP-diacylglycerol--glycerol-3-phosphate 3-phosphatidyltransferase (Pgs1); EC 2.7.8.5
7. Water + PGP(18:1(11Z)/22:6(4Z,7Z,10Z,13Z,16Z,19Z)) => Phosphate + PG(18:1(11Z)/22:6(4Z,7Z,10Z,13Z,16Z,19Z)); catalyst: Phosphatidylglycerophosphatase and protein-tyrosine phosphatase 1 (Ptpmt1)
8. CDP-DG(22:5(7Z,10Z,13Z,16Z,19Z)/22:6(4Z,7Z,10Z,13Z,16Z,19Z)) + PG(18:1(11Z)/22:6(4Z,7Z,10Z,13Z,16Z,19Z)) => Cytidine monophosphate + CL(18:1(11Z)/22:6(4Z,7Z,10Z,13Z,16Z,19Z)/22:5(7Z,10Z,13Z,16Z,19Z)/22:6(4Z,7Z,10Z,13Z,16Z,19Z)); catalyst: Cardiolipin synthase (CMP-forming) (Crls1)

## Linked pathways
Glycolysis via Dihydroxyacetone phosphate

## Proteins
Phosphatidate cytidylyltransferase (Cds2, G3V8W2); Phosphatidylglycerophosphatase and protein-tyrosine phosphatase 1 (Ptpmt1, G3V7B6); CDP-diacylglycerol--glycerol-3-phosphate 3-phosphatidyltransferase (Pgs1, D4A5W8); Cardiolipin synthase (CMP-forming) (Crls1, Q5U2V5); Glycerol-3-phosphate dehydrogenase [NAD(+)] (Gpd1l, D3ZAP9); Glycerol-3-phosphate acyltransferase 2, mitochondrial (Gpat2, D3ZI76); 1-acylglycerol-3-phosphate O-acyltransferase 1

## Metabolites
CDP-DG(18:1(11Z)/22:6(4Z,7Z,10Z,13Z,16Z,19Z)); CDP-DG(22:5(7Z,10Z,13Z,16Z,19Z)/22:6(4Z,7Z,10Z,13Z,16Z,19Z)); CL(18:1(11Z)/22:6(4Z,7Z,10Z,13Z,16Z,19Z)/22:5(7Z,10Z,13Z,16Z,19Z)/22:6(4Z,7Z,10Z,13Z,16Z,19Z)); Coenzyme A; Cytidine monophosphate; Cytidine triphosphate; Dihydroxyacetone phosphate; Docosahexaenoyl-CoA; Glycerol 3-phosphate; Hydrogen Ion; LPA(18:1(11Z)/0:0); NAD; NADH; PA(18:1(11Z)/22:6(4Z,7Z,10Z,13Z,16Z,19Z)); PG(18:1(11Z)/22:6(4Z,7Z,10Z,13Z,16Z,19Z)); PGP(18:1(11Z)/22:6(4Z,7Z,10Z,13Z,16Z,19Z)); Phosphate; Pyrophosphate; Water; cis-Vaccenoyl-CoA

## Description
Cardiolipin (CL) is an important component of the inner mitochondrial membrane where it constitutes about 20% of the total lipid composition. It is essential for the optimal function of numerous enzymes that are involved in mitochondrial energy metabolism (Wikipedia). Cardiolipin biosynthesis occurs mainly in the mitochondria, but there also exists an alternative synthesis route for CDP-diacylglycerol that takes place in the endoplasmic reticulum. This second route may supplement this pathway. All membrane-localized enzymes are coloured dark green in the image. First, dihydroxyacetone phosphate (or glycerone phosphate) from glycolysis is used by the cytosolic enzyme glycerol-3-phosphate dehydrogenase [NAD(+)] to synthesize sn-glycerol 3-phosphate. Second, the mitochondrial outer membrane enzyme glycerol-3-phosphate acyltransferase esterifies an acyl-group to the sn-1 position of sn-glycerol 3-phosphate to form 1-acyl-sn-glycerol 3-phosphate (lysophosphatidic acid or LPA). Third, the enzyme 1-acyl-sn-glycerol-3-phosphate acyltransferase converts LPA into phosphatidic acid (PA or 1,2-diacyl-sn-glycerol 3-phosphate) by esterifying an acyl-group to the sn-2 position of the glycerol backbone. PA is then transferred to the inner mitochondrial membrane to continue cardiolipin synthesis. Fourth, magnesium-dependent phosphatidate cytidylyltransferase catalyzes the conversion of PA into CDP-diacylglycerol. Fifth, CDP-diacylglycerol--glycerol-3-phosphate 3-phosphatidyltransferase synthesizes phosphatidylglycerophosphate (PGP). Sixth, phosphatidylglycerophosphatase and protein-tyrosine phosphatase dephosphorylates PGP to form phosphatidylglycerol (PG). Last, cardiolipin synthase catalyzes the synthesis of cardiolipin by transferring a phosphatidyl group from a second CDP-diacylglycerol to PG. It requires a divalent metal cation cofactor.